S1SBMLmodel (Benjamin-Reyes-S/MitoCore-curation-workflow): Mitochondrial transport - diffusion / artificial
Organism: Homo sapiens
11 reactions.

1. CO2tm CO2 transport (diffusion), mitochondrial (CO2tm)
   CO2 [cytosol] <=> CO2 [mitochondrion]

2. H2Otm H2O transport, mitochondrial (H2Otm)
   H2O [cytosol] <=> H2O [mitochondrion]

3. O2tm O2 transport (diffusion) (O2tm)
   Oxygen [cytosol] <=> Oxygen [mitochondrion]

4. GLYCtm glycerol transport (GLYCtm)
   Glycerol [cytosol] <=> Glycerol [mitochondrion]

5. CYANtm Cyanide transport via diffusion (CYANtm)
   Cyanide ion [cytosol] <=> Cyanide ion [mitochondrion]

6. TCYNTtmB MitoCore Thiocyanate transport via diffusion (mitochondrial) (TCYNTtmB_MitoCore)
   Thiocyanate [mitochondrion] + 0.82 Proton Motive Force [cytosol] <=> Thiocyanate [cytosol] + 0.82 Proton Motive Force [mitochondrion]

7. PCREATtmdiffirB MitoCore Phosphocreatine transport to/from mitochondria (PCREATtmdiffirB_MitoCore)
   Phosphocreatine [mitochondrion] + 0.82 Proton Motive Force [cytosol] <=> Phosphocreatine [cytosol] + 0.82 Proton Motive Force [mitochondrion]

8. r0838B MitoCore Ammonia free diffusion (r0838B_MitoCore)
   Ammonia [cytosol] + 0.82 Proton Motive Force [cytosol] <=> Ammonia [mitochondrion] + 0.82 Proton Motive Force [mitochondrion]

9. CREATtmdiffir Creatine transport to/from mitochondria (CREATtmdiffir)
   Creatine [cytosol] <=> Creatine [mitochondrion]

10. r0941 Bicarbonate diffusion (r0941)
   HCO3- [cytosol] <=> HCO3- [mitochondrion]

11. Biomasst MitoCore Biomass pseudo transport (Biomasst_MitoCore)
   Biomass [cytosol] <=> Biomass [mitochondrion]